menaquinol-7 biosynthesis in an organism or community that the file does not name
Subsystem of Fischerella-sp-NIES-3754 (paromita98/RECONSTRUCTION-OF-GENOME-SCALE-METABOLIC-MODEL), a genome-scale metabolic model of an organism or community that the file does not name. It holds 3 reactions.

reaction | equation | compartment | EC | gene rule | PMID
rxn04674_c0: rxn04674 | S-Adenosyl-L-methionine + Demethylphylloquinone -> H+ + S-Adenosyl-homocysteine + Vitamin K1 | cytosol | 2.1.1.163 | - | -
rxn08130_c0: S-adenosylmethione:2-demthylmenaquinole methyltransferase (menaquinone 8) | S-Adenosyl-L-methionine + 2-Demethylmenaquinol 8 -> H+ + S-Adenosyl-homocysteine + Menaquinol 8 | cytosol | 2.1.1.163 | - | -
rxn25456_c0: RXN-9220 | S-Adenosyl-L-methionine + 2-[(2E,6E,10E,14E,18E)-3,7,11,15,19,23-hexamethyltetracosa-2,6,10,14,18,22-hexaen-1-yl]naphthalene-1,4-diol -> H+ + S-Adenosyl-homocysteine + Menaquinol6 | cytosol | 2.1.1.163 | - | -